One subsystem of Lactobacillus helveticus CNRZ32 (Tjmoutinho/Lactobacillus), a genome-scale metabolic model of Lactobacillus helveticus CNRZ32: 6 reactions and 10 genes.
The model file names no subsystems; reactions are grouped by the subsystem or pathway that their identifiers have in BiGG, VMH, KEGG or MetaCyc, so a group may be only a fragment of its pathway.

reaction | equation | compartment | EC | gene rule | PMID
(S)-2-Methyl-3-oxopropanoyl-CoA:pyruvate carboxyltransferase | Pyruvate + D-methylmalonyl-CoA <-> Oxaloacetate + Propionyl-CoA | cytosol | 2.1.3.1 | 326425_._4_._peg_._1770 | -
Malonyl-CoA:pyruvate carboxytransferase | Pyruvate + Malonyl-CoA <-> Acetyl-CoA + Oxaloacetate | cytosol | 2.1.3.1 | 326425_._4_._peg_._1770 | -
propanoyl-CoA:phosphate propanoyltransferase | Phosphate + Propionyl-CoA <-> CoA + Propionyl phosphate | cytosol | 2.3.1.-, 2.3.1.222, 2.3.1.8 | 326425_._4_._peg_._924 | -
ATP:propanoate phosphotransferase | ATP + Propionate <-> ADP + Propionyl phosphate | cytosol | 2.7.2.1, 2.7.2.15 | 326425_._4_._peg_._1395 or 326425_._4_._peg_._291 or 326425_._4_._peg_._639 or 326425_._4_._peg_._961 | -
3-oxopropanoate:NADP+ oxidoreductase (CoA-malonylating) | NADP + CoA + 3-Oxopropanoate <-> NADPH + H+ + Malonyl-CoA | cytosol | 1.2.1.-, 1.2.1.18, 1.2.1.75 | 326425_._4_._peg_._1122 | -
2-Hydroxybutyrate:NAD+ oxidoreductase | NAD + 2-Hydroxybutyrate <-> NADH + H+ + 2-Oxobutyrate | cytosol | 1.1.1.27 | 326425_._4_._peg_._1186 or 326425_._4_._peg_._1930 or 326425_._4_._peg_._2319 | -

Subsystem: Propanoate metabolism